Cardiolipin Biosynthesis CL(i-15:0/i-15:0/19:0/23:0) (SMP0566457, PW599671)

Organism: Bos taurus
Category: Metabolite Pathway / Metabolic
Propagated by homology from SMP0435791

Summary:
Cardiolipin (CL) is an important component of the inner mitochondrial membrane where it constitutes about 20% of the total lipid composition. It is essential for the optimal function of numerous enzymes that are involved in mitochondrial energy metabolism (Wikipedia). Cardiolipin biosynthesis occurs mainly in the mitochondria, but there also exists an alternative synthesis route for CDP-diacylglycerol that takes place in the endoplasmic reticulum. This second route may supplement this pathway. All membrane-localized enzymes are coloured dark green in the image. First, dihydroxyacetone phosphate (or glycerone phosphate) from glycolysis is used by the cytosolic enzyme glycerol-3-phosphate dehydrogenase [NAD(+)] to synthesize sn-glycerol 3-phosphate. Second, the mitochondrial outer membrane enzyme glycerol-3-phosphate acyltransferase esterifies an acyl-group to the sn-1 position of sn-glycerol 3-phosphate to form 1-acyl-sn-glycerol 3-phosphate (lysophosphatidic acid or LPA). Third, the enzyme 1-acyl-sn-glycerol-3-phosphate acyltransferase converts LPA into phosphatidic acid (PA or 1,2-diacyl-sn-glycerol 3-phosphate) by esterifying an acyl-group to the sn-2 position of the glycerol backbone. PA is then transferred to the inner mitochondrial membrane to continue cardiolipin synthesis. Fourth, magnesium-dependent phosphatidate cytidylyltransferase catalyzes the conversion of PA into CDP-diacylglycerol. Fifth, CDP-diacylglycerol--glycerol-3-phosphate 3-phosphatidyltransferase synthesizes phosphatidylglycerophosphate (PGP). Sixth, phosphatidylglycerophosphatase and protein-tyrosine phosphatase dephosphorylates PGP to form phosphatidylglycerol (PG). Last, cardiolipin synthase catalyzes the synthesis of cardiolipin by transferring a phosphatidyl group from a second CDP-diacylglycerol to PG. It requires a divalent metal cation cofactor.

Proteins:
Glycerol-3-phosphate dehydrogenase [NAD(+)], cytoplasmic (GPD1, Q5EA88); Glycerol-3-phosphate dehydrogenase [NAD(+)], cytoplasmic (GPD1, Q2HJE6); Phosphatidate cytidylyltransferase 2 (CDS2, A0JNC1); CDP-diacylglycerol--glycerol-3-phosphate 3-phosphatidyltransferase, mitochondrial (PGS1, Q2KJ28); Glycerol-3-phosphate acyltransferase; 1-Acyl-sn-glycerol-3-phosphate acyltransferase epsilon; Phosphatidylglycerophosphatase and protein-tyrosine phosphatase 1; Cardiolipin synthase

Genes in the diagram:
GPAM, AGPAT4, PTPMT1, CRLS1

Metabolites:
CDP-DG(i-15:0/i-15:0); Coenzyme A; Cytidine monophosphate; Cytidine triphosphate; Dihydroxyacetone phosphate; Glycerol 3-phosphate; Hydrogen Ion; Isopentadecanoyl-CoA; LysoPA(i-15:0/0:0); NAD; NADH; PA(i-15:0/i-15:0); PG(16:0/16:0); Phosphate; Pyrophosphate; Water

Reactions among these elements:
1. Dihydroxyacetone phosphate + NADH => Glycerol 3-phosphate + NAD; enzyme: Glycerol-3-phosphate dehydrogenase [NAD(+)], cytoplasmic (GPD1)
2. Isopentadecanoyl-CoA + Glycerol 3-phosphate => Coenzyme A + LysoPA(i-15:0/0:0); enzyme: Glycerol-3-phosphate acyltransferase

References:
PMID 16305752, PMID 16276094, PMID 19393038